Carnobacterium_maltaromaticum_S42_bc37_testmultiplegenomes (TheMEMOLab/SalmonMicrobialGenomeAtlas_SMGA): Glycerolipid metabolism
Organism: Carnobacterium maltaromaticum
3 reactions and 9 genes.
The model file names no subsystems; reactions are grouped by the subsystem or pathway that their identifiers have in BiGG, VMH, KEGG or MetaCyc, so a group may be only a fragment of its pathway.

1. ATP glycerol 3 phosphotransferase (R_rxn00615), EC 2.7.1.30
   ATP + Glycerol -> ADP + H+ + Glycerol 3-phosphate  (cytosol)
   Genes: Carnobacterium_maltaromaticum_S42_bc37__testmultiplegenomes.RAST.CDS.73 or Carnobacterium_maltaromaticum_S42_bc37__testmultiplegenomes.RAST.CDS.72 or Carnobacterium_maltaromaticum_S42_bc37__testmultiplegenomes.RAST.CDS.1261

2. glycerol NAD plus 2 oxidoreductase (R_rxn00762), EC 1.1.1.6
   Nicotinamide adenine dinucleotide + Glycerol <-> H+ + Nicotinamide adenine dinucleotide - reduced + Dihydroxyacetone  (cytosol)
   Genes: Carnobacterium_maltaromaticum_S42_bc37__testmultiplegenomes.RAST.CDS.372 or Carnobacterium_maltaromaticum_S42_bc37__testmultiplegenomes.RAST.CDS.4208

3. Glycerol NAD plus oxidoreductase (R_rxn00763), EC 1.1.1.-, 1.1.1.1, 1.1.1.21
   Nicotinamide adenine dinucleotide + Glycerol <-> H+ + Nicotinamide adenine dinucleotide - reduced + D-Glyceraldehyde  (cytosol)
   Genes: Carnobacterium_maltaromaticum_S42_bc37__testmultiplegenomes.RAST.CDS.1763 or Carnobacterium_maltaromaticum_S42_bc37__testmultiplegenomes.RAST.CDS.168 or Carnobacterium_maltaromaticum_S42_bc37__testmultiplegenomes.RAST.CDS.2416 or Carnobacterium_maltaromaticum_S42_bc37__testmultiplegenomes.RAST.CDS.642